# Metabolic pathways - Alteromonas mediterranea U8 (part 4 of 7)
KEGG pathway amao01100
Organism: Alteromonas mediterranea U8 (Prokaryotes > Bacteria > other Gammaproteobacteria > Alteromonas)
Projected from a reference pathway through KEGG orthologs, so not all of it need apply to this organism.

[Reductive citrate cycle (Arnon-Buchanan cycle) (module M00173, partly present)]
12. Citrate <=> (3S)-Citryl-CoA. Reaction R01322. No gene is listed for this step.
13. (3S)-Citryl-CoA <=> Oxaloacetate + Acetyl-CoA. Reaction R00354. No gene is listed for this step.

[C5 isoprenoid biosynthesis, non-mevalonate pathway (module M00096, partly present)]
1. D-Glyceraldehyde 3-phosphate + Pyruvate <=> 1-Deoxy-D-xylulose 5-phosphate. Pyruvate + D-Glyceraldehyde 3-phosphate <=> 1-Deoxy-D-xylulose 5-phosphate + CO2 (R05636, EC 2.2.1.7). Catalysed by 1-deoxy-D-xylulose-5-phosphate synthase: I634_12785.
2. 1-Deoxy-D-xylulose 5-phosphate <=> 2-C-Methyl-D-erythritol 4-phosphate. 2-C-Methyl-D-erythritol 4-phosphate + NADP+ <=> 1-Deoxy-D-xylulose 5-phosphate + NADPH + H+ (R05688, EC 1.1.1.267). Catalysed by 1-deoxy-D-xylulose-5-phosphate reductoisomerase: I634_05010.
3. 2-C-Methyl-D-erythritol 4-phosphate <=> 4-(Cytidine 5'-diphospho)-2-C-methyl-D-erythritol. 2-C-Methyl-D-erythritol 4-phosphate + CTP <=> 4-(Cytidine 5'-diphospho)-2-C-methyl-D-erythritol + Diphosphate (R05633, EC 2.7.7.60). Catalysed by 2-C-methyl-D-erythritol 4-phosphate cytidylyltransferase: ispD (I634_03215).
4. 4-(Cytidine 5'-diphospho)-2-C-methyl-D-erythritol <=> 2-Phospho-4-(cytidine 5'-diphospho)-2-C-methyl-D-erythritol. 4-(Cytidine 5'-diphospho)-2-C-methyl-D-erythritol + ATP <=> 2-Phospho-4-(cytidine 5'-diphospho)-2-C-methyl-D-erythritol + ADP (R05634, EC 2.7.1.148). Catalysed by 4-diphosphocytidyl-2-C-methyl-D-erythritol kinase: ipk (I634_07345).
5. 2-Phospho-4-(cytidine 5'-diphospho)-2-C-methyl-D-erythritol <=> 2-C-Methyl-D-erythritol 2,4-cyclodiphosphate. 2-Phospho-4-(cytidine 5'-diphospho)-2-C-methyl-D-erythritol <=> 2-C-Methyl-D-erythritol 2,4-cyclodiphosphate + CMP (R05637, EC 4.6.1.12). Catalysed by 2-C-methyl-D-erythritol 2,4-cyclodiphosphate synthase: ispF (I634_03210).
6. 2-C-Methyl-D-erythritol 2,4-cyclodiphosphate <=> 1-Hydroxy-2-methyl-2-butenyl 4-diphosphate. 2-C-Methyl-D-erythritol 2,4-cyclodiphosphate + 2 Reduced ferredoxin <=> 1-Hydroxy-2-methyl-2-butenyl 4-diphosphate + H2O + 2 Oxidized ferredoxin (R08689, EC 1.17.7.1). Catalysed by (E)-4-hydroxy-3-methylbut-2-enyl-diphosphate synthase: I634_13225. Alternatively: 1-Hydroxy-2-methyl-2-butenyl 4-diphosphate + H2O + Oxidized flavodoxin <=> 2-C-Methyl-D-erythritol 2,4-cyclodiphosphate + Reduced flavodoxin (R10859, EC 1.17.7.3). Catalysed by (E)-4-hydroxy-3-methylbut-2-enyl-diphosphate synthase: I634_13225.
7. 1-Hydroxy-2-methyl-2-butenyl 4-diphosphate <=> Isopentenyl diphosphate. 1-Hydroxy-2-methyl-2-butenyl 4-diphosphate + 2 Reduced ferredoxin + 2 H+ <=> Isopentenyl diphosphate + 2 Oxidized ferredoxin + H2O (R05884, EC 1.17.7.4). Catalysed by 4-hydroxy-3-methylbut-2-en-1-yl diphosphate reductase: I634_13020.
8. Isopentenyl diphosphate <=> Dimethylallyl diphosphate. Reaction R01123. No gene is listed for this step.

[Photorespiration (module M00532, partly present)]
1. D-Ribulose 1,5-bisphosphate <=> 2-Phosphoglycolate + 3-Phospho-D-glycerate. Reaction R03140. No gene is listed for this step.
2. 2-Phosphoglycolate <=> Glycolate. 2-Phosphoglycolate + H2O <=> Glycolate + Orthophosphate (R01334, EC 3.1.3.18). Catalysed by phosphoglycolate phosphatase: I634_08350, I634_10860.
3. Glycolate + Oxygen <=> Glyoxylate + Hydrogen peroxide. Reaction R00475. No gene is listed for this step.
4. Hydrogen peroxide => Oxygen. 2 Hydrogen peroxide <=> Oxygen + 2 H2O (R00009, EC 1.11.1.6). Catalysed by catalase: I634_02580, I634_12090.
5. From the product of step 3: Glyoxylate + L-Glutamate <=> 2-Oxoglutarate + Glycine. Glycine + 2-Oxoglutarate <=> Glyoxylate + L-Glutamate (R00372, EC 2.6.1.44). Catalysed by alanine-glyoxylate transaminase / serine-glyoxylate transaminase / serine-pyruvate transaminase: I634_10075.
  Alternative to step 5: Glyoxylate <=> Glycine. L-Alanine + Glyoxylate <=> Pyruvate + Glycine (R00369, EC 2.6.1.44). Catalysed by alanine-glyoxylate transaminase / serine-glyoxylate transaminase / serine-pyruvate transaminase: I634_10075.
6. Glycine <=> L-Serine. 5,10-Methylenetetrahydrofolate + Glycine + H2O <=> Tetrahydrofolate + L-Serine (R00945, EC 2.1.2.1). Catalysed by glycine hydroxymethyltransferase: glyA (I634_12830).
7. L-Serine + Glyoxylate <=> Hydroxypyruvate + Glycine (R00588, EC 2.6.1.45). Catalysed by alanine-glyoxylate transaminase / serine-glyoxylate transaminase / serine-pyruvate transaminase: I634_10075.
8. Hydroxypyruvate <=> D-Glycerate. D-Glycerate + NAD+ <=> Hydroxypyruvate + NADH + H+ (R01388, EC 1.1.1.29). Catalysed by glycerate dehydrogenase: I634_19010.
9. D-Glycerate <=> 3-Phospho-D-glycerate. ATP + D-Glycerate <=> ADP + 3-Phospho-D-glycerate (R01514, EC 2.7.1.31). Catalysed by D-glycerate 3-kinase: I634_10840.
10. From the product of step 7: Glycine <=> Ammonia. Reaction R01221 (I634_14370, I634_14520, gcvT, I634_14375), as in step 4 of module M00621.

[Pimeloyl-ACP biosynthesis, BioC-BioH pathway, malonyl-ACP => pimeloyl-ACP (module M00572, partly present)]
1. Malonyl-[acyl-carrier protein] <=> Malonyl-[acp] methyl ester. S-Adenosyl-L-methionine + Malonyl-[acyl-carrier protein] <=> S-Adenosyl-L-homocysteine + Malonyl-[acp] methyl ester (R09543, EC 2.1.1.197). Catalysed by malonyl-CoA O-methyltransferase: I634_06835.
2. Malonyl-[acp] methyl ester <=> 3-Ketoglutaryl-[acp] methyl ester. Malonyl-[acp] methyl ester + Malonyl-[acyl-carrier protein] <=> 3-Ketoglutaryl-[acp] methyl ester + CO2 + Acyl-carrier protein (R10115, EC 2.3.1.179, 2.3.1.41). Catalysed by 3-oxoacyl-[acyl-carrier-protein] synthase I: I634_12200; 3-oxoacyl-[acyl-carrier-protein] synthase II: I634_08395.
3. 3-Ketoglutaryl-[acp] methyl ester <=> 3-Hydroxyglutaryl-[acp] methyl ester. 3-Ketoglutaryl-[acp] methyl ester + NADPH + H+ <=> 3-Hydroxyglutaryl-[acp] methyl ester + NADP+ (R10116, EC 1.1.1.100). Catalysed by 3-oxoacyl-[acyl-carrier protein] reductase: I634_08385.
4. 3-Hydroxyglutaryl-[acp] methyl ester <=> Enoylglutaryl-[acp] methyl ester. 3-Hydroxyglutaryl-[acp] methyl ester <=> Enoylglutaryl-[acp] methyl ester + H2O (R10117, EC 4.2.1.59). Catalysed by 3-hydroxyacyl-[acyl-carrier-protein] dehydratase: fabZ.
5. Enoylglutaryl-[acp] methyl ester <=> Glutaryl-[acp] methyl ester. Reaction R10118. No gene is listed for this step.
6. Glutaryl-[acp] methyl ester <=> 3-Ketopimeloyl-[acp] methyl ester. Glutaryl-[acp] methyl ester + Malonyl-[acyl-carrier protein] <=> 3-Ketopimeloyl-[acp] methyl ester + CO2 + Acyl-carrier protein (R10119, EC 2.3.1.179, 2.3.1.41). Catalysed by 3-oxoacyl-[acyl-carrier-protein] synthase I: I634_12200; 3-oxoacyl-[acyl-carrier-protein] synthase II: I634_08395.
7. 3-Ketopimeloyl-[acp] methyl ester <=> 3-Hydroxypimeloyl-[acp] methyl ester. 3-Ketopimeloyl-[acp] methyl ester + NADPH + H+ <=> 3-Hydroxypimeloyl-[acp] methyl ester + NADP+ (R10120, EC 1.1.1.100). Catalysed by 3-oxoacyl-[acyl-carrier protein] reductase: I634_08385.
8. 3-Hydroxypimeloyl-[acp] methyl ester <=> Enoylpimeloyl-[acp] methyl ester. 3-Hydroxypimeloyl-[acp] methyl ester <=> Enoylpimeloyl-[acp] methyl ester + H2O (R10121, EC 4.2.1.59). Catalysed by 3-hydroxyacyl-[acyl-carrier-protein] dehydratase: fabZ.
9. Enoylpimeloyl-[acp] methyl ester <=> Pimeloyl-[acyl-carrier protein] methyl ester. Reaction R10122. No gene is listed for this step.
10. Pimeloyl-[acyl-carrier protein] methyl ester <=> Pimeloyl-[acyl-carrier protein]. Pimeloyl-[acyl-carrier protein] methyl ester + H2O <=> Pimeloyl-[acyl-carrier protein] + Methanol (R09725, EC 3.1.1.85). Catalysed by pimeloyl-[acyl-carrier protein] methyl ester esterase: I634_18820.

[Thiamine biosynthesis, prokaryotes, AIR (+ DXP/tyrosine) => TMP/TPP (module M00127, partly present)]
1. Sulfur-carrier protein <=> Adenylyl-[sulfur-carrier protein]. Sulfur-carrier protein + ATP <=> Adenylyl-[sulfur-carrier protein] + Diphosphate (R07459, EC 2.7.7.73). Catalysed by sulfur carrier protein ThiS adenylyltransferase: I634_00615.
2. Adenylyl-[sulfur-carrier protein] <=> Thiocarboxy-[sulfur-carrier protein]. Reaction R07461. No gene is listed for this step.
3. New starting compound: L-Tyrosine <=> Iminoglycine. L-Tyrosine + S-Adenosyl-L-methionine + Reduced acceptor <=> Iminoglycine + 4-Cresol + 5'-Deoxyadenosine + L-Methionine + Acceptor (R10246, EC 4.1.99.19). Catalysed by 2-iminoacetate synthase: thiH (I634_00600).
4. 1-Deoxy-D-xylulose 5-phosphate + Iminoglycine + Thiocarboxy-[sulfur-carrier protein] <=> 2-[(2R,5Z)-2-Carboxy-4-methylthiazol-5(2H)-ylidene]ethyl phosphate. 1-Deoxy-D-xylulose 5-phosphate + Iminoglycine + Thiocarboxy-[sulfur-carrier protein] <=> 2-[(2R,5Z)-2-Carboxy-4-methylthiazol-5(2H)-ylidene]ethyl phosphate + Sulfur-carrier protein + 2 H2O (R10247, EC 2.8.1.10). Catalysed by thiazole synthase: thiG (I634_00605).
5. 2-[(2R,5Z)-2-Carboxy-4-methylthiazol-5(2H)-ylidene]ethyl phosphate <=> 2-(2-Carboxy-4-methylthiazol-5-yl)ethyl phosphate. Reaction R09977. No gene is listed for this step.
6. New starting compound: Aminoimidazole ribotide <=> 4-Amino-2-methyl-5-(phosphooxymethyl)pyrimidine. Aminoimidazole ribotide + S-Adenosyl-L-methionine <=> 4-Amino-2-methyl-5-(phosphooxymethyl)pyrimidine + 5'-Deoxyadenosine + L-Methionine + Formate + CO (R03472, EC 4.1.99.17). Catalysed by phosphomethylpyrimidine synthase: I634_00625.
7. 4-Amino-2-methyl-5-(phosphooxymethyl)pyrimidine <=> 4-Amino-5-hydroxymethyl-2-methylpyrimidine diphosphate. ATP + 4-Amino-2-methyl-5-(phosphooxymethyl)pyrimidine <=> ADP + 4-Amino-5-hydroxymethyl-2-methylpyrimidine diphosphate (R04509, EC 2.7.4.7). Catalysed by hydroxymethylpyrimidine kinase / phosphomethylpyrimidine kinase / thiamine-phosphate diphosphorylase: I634_00620.
8. 4-Amino-5-hydroxymethyl-2-methylpyrimidine diphosphate + 2-(2-Carboxy-4-methylthiazol-5-yl)ethyl phosphate <=> Thiamin monophosphate. 4-Amino-5-hydroxymethyl-2-methylpyrimidine diphosphate + 2-(2-Carboxy-4-methylthiazol-5-yl)ethyl phosphate <=> Thiamin monophosphate + Diphosphate + CO2 (R10712, EC 2.5.1.3). Catalysed by hydroxymethylpyrimidine kinase / phosphomethylpyrimidine kinase / thiamine-phosphate diphosphorylase: I634_00620.
9. Thiamin monophosphate <=> Thiamin diphosphate. ATP + Thiamin monophosphate <=> ADP + Thiamin diphosphate (R00617, EC 2.7.4.16). Catalysed by thiamine-monophosphate kinase: I634_12795.

[PreQ1 biosynthesis, GTP => 7-Aminomethyl-7-deazaguanine (module M00988, partly present)]
1. GTP <=> Formamidopyrimidine nucleoside triphosphate. Reaction R00428 (folE), as in step 1 of module M00126.
2. Formamidopyrimidine nucleoside triphosphate <=> 2,5-Diaminopyrimidine nucleoside triphosphate. Reaction R05046 (folE), as in step 2 of module M00126.
3. 2,5-Diaminopyrimidine nucleoside triphosphate <=> 2,5-Diamino-6-(5'-triphosphoryl-3',4'-trihydroxy-2'-oxopentyl)-amino-4-oxopyrimidine. Reaction R05048 (folE), as in step 3 of module M00126.
4. 2,5-Diamino-6-(5'-triphosphoryl-3',4'-trihydroxy-2'-oxopentyl)-amino-4-oxopyrimidine <=> 7,8-Dihydroneopterin 3'-triphosphate. Reaction R04639 (folE), as in step 4 of module M00126.
5. 7,8-Dihydroneopterin 3'-triphosphate <=> 6-Carboxy-5,6,7,8-tetrahydropterin. Reaction R09959. No gene is listed for this step.
6. 6-Carboxy-5,6,7,8-tetrahydropterin <=> 7-Carboxy-7-carbaguanine. 6-Carboxy-5,6,7,8-tetrahydropterin <=> 7-Carboxy-7-carbaguanine + Ammonia (R10002, EC 4.3.99.3). Catalysed by 7-carboxy-7-deazaguanine synthase: I634_06155.
7. 7-Carboxy-7-carbaguanine <=> 7-Cyano-7-carbaguanine. 2 ATP + Ammonia + 7-Carboxy-7-carbaguanine <=> 2 AMP + 2 Diphosphate + 7-Cyano-7-carbaguanine (R09978, EC 6.3.4.20). Catalysed by 7-cyano-7-deazaguanine synthase: I634_06150.
8. 7-Cyano-7-carbaguanine <=> 7-Aminomethyl-7-carbaguanine. 7-Aminomethyl-7-carbaguanine + 2 NADP+ <=> 7-Cyano-7-carbaguanine + 2 NADPH + 2 H+ (R07605, EC 1.7.1.13). Catalysed by 7-cyano-7-deazaguanine reductase: queF (I634_04915).

[De novo pyrimidine biosynthesis, glutamine (+ PRPP) => UMP (module M00051, partly present)]
1. L-Glutamine <=> Carbamoyl phosphate. 2 ATP + L-Glutamine + HCO3- + H2O <=> 2 ADP + Orthophosphate + L-Glutamate + Carbamoyl phosphate (R00575, EC 6.3.5.5). Catalysed by carbamoyl-phosphate synthase large subunit: carB (I634_07175); carbamoyl-phosphate synthase small subunit: I634_07170.
2. Carbamoyl phosphate <=> N-Carbamoyl-L-aspartate. Carbamoyl phosphate + L-Aspartate <=> Orthophosphate + N-Carbamoyl-L-aspartate (R01397, EC 2.1.3.2). Catalysed by aspartate carbamoyltransferase catalytic subunit: I634_02400.
3. N-Carbamoyl-L-aspartate <=> (S)-Dihydroorotate. (S)-Dihydroorotate + H2O <=> N-Carbamoyl-L-aspartate (R01993, EC 3.5.2.3). Catalysed by dihydroorotase: I634_17695.
4. (S)-Dihydroorotate <=> Orotate. (S)-Dihydroorotate + Quinone <=> Orotate + Hydroquinone (R01868, EC 1.3.5.2). Catalysed by dihydroorotate dehydrogenase: I634_10155.
5. Orotate + 5-Phospho-alpha-D-ribose 1-diphosphate <=> Orotidine 5'-phosphate. Orotidine 5'-phosphate + Diphosphate <=> Orotate + 5-Phospho-alpha-D-ribose 1-diphosphate (R01870, EC 2.4.2.10). Catalysed by orotate phosphoribosyltransferase: pyrE (I634_19090).
6. Orotidine 5'-phosphate <=> UMP. Orotidine 5'-phosphate <=> UMP + CO2 (R00965, EC 4.1.1.23). Catalysed by orotidine-5'-phosphate decarboxylase: I634_10640.

[Arginine biosynthesis, glutamate => acetylcitrulline => arginine (module M00845, partly present)]
1. L-Glutamate <=> N-Acetyl-L-glutamate. Acetyl-CoA + L-Glutamate <=> CoA + N-Acetyl-L-glutamate (R00259, EC 2.3.1.1). Catalysed by amino-acid N-acetyltransferase: I634_02600.
2. N-Acetyl-L-glutamate <=> N-Acetyl-L-glutamate 5-phosphate. ATP + N-Acetyl-L-glutamate <=> ADP + N-Acetyl-L-glutamate 5-phosphate (R02649, EC 2.7.2.8). Catalysed by acetylglutamate kinase: I634_02620.
3. N-Acetyl-L-glutamate 5-phosphate <=> N-Acetyl-L-glutamate 5-semialdehyde. N-Acetyl-L-glutamate 5-semialdehyde + Orthophosphate + NADP+ <=> N-Acetyl-L-glutamate 5-phosphate + NADPH + H+ (R03443, EC 1.2.1.38). Catalysed by N-acetyl-gamma-glutamyl-phosphate reductase: argC (I634_02625).
4. N-Acetyl-L-glutamate 5-semialdehyde <=> N-Acetylornithine. N-Acetylornithine + 2-Oxoglutarate <=> N-Acetyl-L-glutamate 5-semialdehyde + L-Glutamate (R02283, EC 2.6.1.11). Catalysed by acetylornithine/N-succinyldiaminopimelate aminotransferase: argD.
5. N-Acetylornithine + Carbamoyl phosphate <=> N-Acetyl-L-citrulline. Reaction R07245. No gene is listed for this step.
6. N-Acetyl-L-citrulline <=> L-Citrulline. Reaction R09107. No gene is listed for this step.
7. L-Citrulline + L-Aspartate <=> N-(L-Arginino)succinate. Reaction R01954 (I634_02610), as in step 2 of module M00844.
8. N-(L-Arginino)succinate <=> L-Arginine + Fumarate. Reaction R01086 (I634_02605), as in step 3 of module M00844.

[Tyrosine degradation, tyrosine => homogentisate (module M00044, partly present)]
1. L-Tyrosine <=> 3-(4-Hydroxyphenyl)pyruvate. L-Tyrosine + 2-Oxoglutarate <=> 3-(4-Hydroxyphenyl)pyruvate + L-Glutamate (R00734, EC 2.6.1.1, 2.6.1.9). Catalysed by aspartate aminotransferase: I634_11020; histidinol-phosphate aminotransferase: I634_11425, I634_12540, I634_16145.
2. 3-(4-Hydroxyphenyl)pyruvate <=> Homogentisate. 3-(4-Hydroxyphenyl)pyruvate + Oxygen <=> Homogentisate + CO2 (R02521, EC 1.13.11.27). Catalysed by 4-hydroxyphenylpyruvate dioxygenase: I634_07535.
3. Homogentisate <=> 4-Maleylacetoacetate. Homogentisate + Oxygen <=> 4-Maleylacetoacetate (R02519, EC 1.13.11.5). Catalysed by homogentisate 1,2-dioxygenase: I634_07540.
4. 4-Maleylacetoacetate <=> 4-Fumarylacetoacetate (R03181, EC 5.2.1.2). Catalysed by maleylacetoacetate isomerase: I634_05665.
5. 4-Fumarylacetoacetate <=> Acetoacetate + Fumarate. Acetoacetate + Fumarate <=> 4-Fumarylacetoacetate + H2O (R01364, EC 3.7.1.2). Catalysed by fumarylacetoacetate (FAA) hydrolase: I634_05660.

[Pantothenate biosynthesis, valine/L-aspartate => pantothenate (module M00119, partly present)]
1. L-Valine <=> 3-Methyl-2-oxobutanoic acid. Reaction R01214 (I634_02190), as in step 5 of module M00019.
2. 3-Methyl-2-oxobutanoic acid <=> 2-Dehydropantoate. 5,10-Methylenetetrahydrofolate + 3-Methyl-2-oxobutanoic acid + H2O <=> Tetrahydrofolate + 2-Dehydropantoate (R01226, EC 2.1.2.11). Catalysed by 3-methyl-2-oxobutanoate hydroxymethyltransferase: panB (I634_17550).
3. 2-Dehydropantoate <=> (R)-Pantoate. (R)-Pantoate + NADP+ <=> 2-Dehydropantoate + NADPH + H+ (R02472, EC 1.1.1.169). Catalysed by 2-dehydropantoate 2-reductase: I634_05945, I634_06660.
4. New starting compound: L-Aspartate <=> beta-Alanine. L-Aspartate <=> beta-Alanine + CO2 (R00489, EC 4.1.1.15). Catalysed by glutamate decarboxylase: I634_17560.
5. (R)-Pantoate + beta-Alanine <=> Pantothenate. ATP + (R)-Pantoate + beta-Alanine <=> AMP + Diphosphate + Pantothenate (R02473, EC 6.3.2.1). Catalysed by pantoate--beta-alanine ligase: I634_17555.

[Pyrimidine deoxyribonucleotide biosynthesis, UDP => dTTP (module M00938, partly present)]
1. UDP <=> dUDP. Reaction R02018 (I634_10695, nrdB), as in step 7 of module M00053.
2. dUDP <=> dUTP. Reaction R02331 (I634_13245), as in step 8 of module M00053.
3. dUTP <=> dUMP. Reaction R02100. No gene is listed for this step.
4. dUMP <=> dTMP. dUMP + 5,10-Methylenetetrahydrofolate <=> Dihydrofolate + dTMP (R02101, EC 2.1.1.45). Catalysed by thymidylate synthase: I634_03290.
5. dTMP <=> dTDP. ATP + dTMP <=> ADP + dTDP (R02094, EC 2.7.4.9). Catalysed by dTMP kinase: tmk (I634_08410).
6. dTDP <=> dTTP. ATP + dTDP <=> ADP + dTTP (R02093, EC 2.7.4.6). Catalysed by nucleoside-diphosphate kinase: I634_13245.

[Adenine ribonucleotide degradation, AMP => Urate (module M00958, partly present)]
1. AMP <=> IMP. Reaction R00181. No gene is listed for this step.
2. IMP <=> Inosine. IMP + H2O <=> Inosine + Orthophosphate (R01126, EC 3.1.3.-). Catalysed by GMP/IMP 5'-nucleotidase: I634_18705.
3. From the substrate of step 1: AMP <=> Adenosine. Reaction R00183. No gene is listed for this step.
4. Adenosine <=> Inosine. Adenosine + H2O <=> Inosine + Ammonia (R01560, EC 3.5.4.4). Catalysed by purine-nucleoside/S-methyl-5'-thioadenosine phosphorylase / adenosine deaminase: I634_12710.
5. Inosine <=> Hypoxanthine. Inosine + Orthophosphate <=> Hypoxanthine + alpha-D-Ribose 1-phosphate (R01863, EC 2.4.2.1). Catalysed by purine-nucleoside/S-methyl-5'-thioadenosine phosphorylase / adenosine deaminase: I634_12710; purine/pyrimidine-nucleoside phosphorylase: I634_05525.
6. Hypoxanthine <=> Xanthine. Hypoxanthine + NAD+ + H2O <=> Xanthine + NADH + H+ (R01768, EC 1.17.1.4). Catalysed by xanthine dehydrogenase YagR molybdenum-binding subunit: I634_13925; xanthine dehydrogenase YagS FAD-binding subunit: I634_13920; xanthine dehydrogenase small subunit: I634_07665; xanthine dehydrogenase large subunit: I634_07660; xanthine dehydrogenase YagT iron-sulfur-binding subunit: I634_13915.
7. Xanthine <=> Urate. Reaction R02103 (I634_13925, I634_13920, I634_07665, I634_07660, I634_13915), as in step 4 of module M00959.

[NAD biosynthesis, tryptophan => quinolinate => NAD (module M00912, partly present)]
1. L-Tryptophan <=> L-Formylkynurenine. L-Tryptophan + Oxygen <=> L-Formylkynurenine (R00678, EC 1.13.11.11). Catalysed by tryptophan 2,3-dioxygenase: I634_05685.
2. L-Formylkynurenine <=> L-Kynurenine. Reaction R01959. No gene is listed for this step.
3. L-Kynurenine <=> 3-Hydroxy-L-kynurenine. Reaction R01960. No gene is listed for this step.
4. 3-Hydroxy-L-kynurenine <=> 3-Hydroxyanthranilate. 3-Hydroxy-L-kynurenine + H2O <=> 3-Hydroxyanthranilate + L-Alanine (R02668, EC 3.7.1.3). Catalysed by kynureninase: I634_08140.
5. 3-Hydroxyanthranilate <=> 2-Amino-3-carboxymuconate semialdehyde. Reaction R02665. No gene is listed for this step.
6. 2-Amino-3-carboxymuconate semialdehyde <=> Quinolinate. Quinolinate + H2O <=> 2-Amino-3-carboxymuconate semialdehyde (R04293). Non-enzymatic.
7. Quinolinate <=> Nicotinate D-ribonucleotide. Reaction R03348 (I634_14555), as in step 3 of module M00115.
8. Nicotinate D-ribonucleotide <=> Deamino-NAD+. Reaction R03005 (I634_09025), as in step 4 of module M00115.
9. Deamino-NAD+ <=> NAD+. Reaction R00189 (nadE), as in step 5 of module M00115.

[Purine degradation, xanthine => urea (module M00546, partly present)]
1. Xanthine <=> Urate. Reaction R02103 (I634_13925, I634_13920, I634_07665, I634_07660, I634_13915), as in step 4 of module M00959.
2. Urate <=> 5-Hydroxyisourate. Reaction R02106 or R09514. No gene is listed for this step.
3. 5-Hydroxyisourate <=> 5-Hydroxy-2-oxo-4-ureido-2,5-dihydro-1H-imidazole-5-carboxylate. 5-Hydroxyisourate + H2O <=> 5-Hydroxy-2-oxo-4-ureido-2,5-dihydro-1H-imidazole-5-carboxylate (R06601, EC 3.5.2.17). Catalysed by 5-hydroxyisourate hydrolase: I634_07645.
4. 5-Hydroxy-2-oxo-4-ureido-2,5-dihydro-1H-imidazole-5-carboxylate <=> (S)-Allantoin. 5-Hydroxy-2-oxo-4-ureido-2,5-dihydro-1H-imidazole-5-carboxylate <=> (S)-Allantoin + CO2 (R06604, EC 4.1.1.97). Catalysed by 2-oxo-4-hydroxy-4-carboxy-5-ureidoimidazoline decarboxylase: I634_07650.
5. (S)-Allantoin <=> Allantoate. (S)-Allantoin + H2O <=> Allantoate (R02425, EC 3.5.2.5). Catalysed by allantoinase: I634_07680.
6. Allantoate <=> Urea. Reaction R02422. No gene is listed for this step.

[Galacturonate degradation, bacteria, galacturonate => pyruvate + glyceraldehyde-3P (module M00631, partly present)]
1. D-Galacturonate <=> D-Tagaturonate (R01983, EC 5.3.1.12). Catalysed by glucuronate isomerase: I634_11845.
2. D-Tagaturonate <=> D-Altronate. Reaction R02555. No gene is listed for this step.
3. D-Altronate <=> 2-Dehydro-3-deoxy-D-gluconate. D-Altronate <=> 2-Dehydro-3-deoxy-D-gluconate + H2O (R01540, EC 4.2.1.7). Catalysed by altronate hydrolase: I634_11840.
4. 2-Dehydro-3-deoxy-D-gluconate <=> 2-Dehydro-3-deoxy-6-phospho-D-gluconate. Reaction R01541 (I634_11860, I634_16075), as in step 4 of module M00061.
5. 2-Dehydro-3-deoxy-6-phospho-D-gluconate <=> Pyruvate + D-Glyceraldehyde 3-phosphate. Reaction R05605 (I634_11700, I634_11855, I634_16070), as in step 5 of module M00061.

[Arginine succinyltransferase pathway, arginine => glutamate (module M00879, partly present)]
1. L-Arginine <=> N2-Succinyl-L-arginine. Succinyl-CoA + L-Arginine <=> CoA + N2-Succinyl-L-arginine (R00832, EC 2.3.1.109). Catalysed by arginine N-succinyltransferase: I634_02460.
2. N2-Succinyl-L-arginine <=> N2-Succinyl-L-ornithine. N2-Succinyl-L-arginine + 2 H2O <=> N2-Succinyl-L-ornithine + CO2 + 2 Ammonia (R04189, EC 3.5.3.23). Catalysed by succinylarginine dihydrolase: I634_08275.
3. N2-Succinyl-L-ornithine <=> N-Succinyl-L-glutamate 5-semialdehyde. Reaction R04217. No gene is listed for this step.
4. N-Succinyl-L-glutamate 5-semialdehyde <=> N-Succinyl-L-glutamate. N-Succinyl-L-glutamate 5-semialdehyde + NAD+ + H2O <=> N-Succinyl-L-glutamate + NADH + H+ (R05049, EC 1.2.1.71). Catalysed by succinylglutamic semialdehyde dehydrogenase: I634_02455.
5. N-Succinyl-L-glutamate <=> L-Glutamate. N-Succinyl-L-glutamate + H2O <=> L-Glutamate + Succinate (R00411, EC 3.5.1.96). Catalysed by succinylglutamate desuccinylase: I634_07475.

[Phenylalanine biosynthesis, chorismate => phenylpyruvate => phenylalanine (module M00024, partly present)]
1. Chorismate <=> Prephenate (R01715, EC 5.4.99.5). Catalysed by chorismate mutase / prephenate dehydratase: I634_06515; chorismate mutase / prephenate dehydrogenase: tyrA (I634_06510).
2. Prephenate <=> Phenylpyruvate. Prephenate <=> Phenylpyruvate + H2O + CO2 (R01373, EC 4.2.1.51). Catalysed by chorismate mutase / prephenate dehydratase: I634_06515.
3. Phenylpyruvate <=> L-Phenylalanine. L-Phenylalanine + 2-Oxoglutarate <=> Phenylpyruvate + L-Glutamate (R00694, EC 2.6.1.1, 2.6.1.9). Catalysed by aspartate aminotransferase: I634_11020; histidinol-phosphate aminotransferase: I634_11425, I634_12540, I634_16145.

[GABA (gamma-Aminobutyrate) shunt (module M00027, partly present)]
1. L-Glutamate <=> 4-Aminobutanoate. L-Glutamate <=> 4-Aminobutanoate + CO2 (R00261, EC 4.1.1.15). Catalysed by glutamate decarboxylase: I634_17560.
2. 4-Aminobutanoate <=> Succinate semialdehyde. Reaction R01648 or R10178. No gene is listed for this step.
3. Succinate semialdehyde <=> Succinate. Succinate semialdehyde + NAD+ + H2O <=> Succinate + NADH + H+ (R00713, EC 1.2.1.16). Catalysed by succinate-semialdehyde dehydrogenase / glutarate-semialdehyde dehydrogenase: I634_18695. Alternatively: Succinate semialdehyde + NADP+ + H2O <=> Succinate + NADPH + H+ (R00714, EC 1.2.1.16, 1.2.1.79). Catalysed by succinate-semialdehyde dehydrogenase / glutarate-semialdehyde dehydrogenase: I634_18695.

[ADP-LDmanHep biosynthesis, sedoheptulose-7P => ADP-LDmanHep (module M00064, partly present)]
1. Sedoheptulose 7-phosphate <=> D-glycero-beta-D-manno-Heptose 7-phosphate (R05645, EC 5.3.1.28). Catalysed by D-sedoheptulose 7-phosphate isomerase: I634_15110.
2. D-glycero-beta-D-manno-Heptose 7-phosphate <=> D-glycero-beta-D-manno-Heptose 1,7-bisphosphate. ATP + D-glycero-beta-D-manno-Heptose 7-phosphate <=> ADP + D-glycero-beta-D-manno-Heptose 1,7-bisphosphate (R05646, EC 2.7.1.167). Catalysed by D-beta-D-heptose 7-phosphate kinase / D-beta-D-heptose 1-phosphate adenosyltransferase: I634_13640.
3. D-glycero-beta-D-manno-Heptose 1,7-bisphosphate <=> D-glycero-beta-D-manno-Heptose 1-phosphate. Reaction R05647. No gene is listed for this step.
4. D-glycero-beta-D-manno-Heptose 1-phosphate <=> ADP-D-glycero-beta-D-manno-heptose. ATP + D-glycero-beta-D-manno-Heptose 1-phosphate <=> Diphosphate + ADP-D-glycero-beta-D-manno-heptose (R05644, EC 2.7.7.70). Catalysed by D-beta-D-heptose 7-phosphate kinase / D-beta-D-heptose 1-phosphate adenosyltransferase: I634_13640.
5. ADP-D-glycero-beta-D-manno-heptose <=> ADP-L-glycero-beta-D-manno-heptose. Reaction R05176. No gene is listed for this step.

[C1-unit interconversion, prokaryotes (module M00140, partly present)]
1. Tetrahydrofolate <=> 5,10-Methylenetetrahydrofolate. Reaction R00945 (glyA), as in step 6 of module M00532.
2. 5,10-Methylenetetrahydrofolate <=> 5,10-Methenyltetrahydrofolate. 5,10-Methylenetetrahydrofolate + NADP+ <=> 5,10-Methenyltetrahydrofolate + NADPH (R01220, EC 1.5.1.5). Catalysed by methylenetetrahydrofolate dehydrogenase (NADP+) / methenyltetrahydrofolate cyclohydrolase: I634_13130.
3. 5,10-Methenyltetrahydrofolate <=> 10-Formyltetrahydrofolate. 5,10-Methenyltetrahydrofolate + H2O <=> 10-Formyltetrahydrofolate + H+ (R01655, EC 3.5.4.9). Catalysed by methylenetetrahydrofolate dehydrogenase (NADP+) / methenyltetrahydrofolate cyclohydrolase: I634_13130.
4. 10-Formyltetrahydrofolate <=> Tetrahydrofolate. Reaction R00943. No gene is listed for this step.

[Isoleucine biosynthesis, pyruvate => 2-oxobutanoate (module M00535, partly present)]
1. Pyruvate <=> (R)-2-Methylmalate. Reaction R07399. No gene is listed for this step.
2. (R)-2-Methylmalate <=> 2-Methylmaleate. (R)-2-Methylmalate <=> 2-Methylmaleate + H2O (R03896, EC 4.2.1.35). Catalysed by 3-isopropylmalate/(R)-2-methylmalate dehydratase large subunit: I634_04710; 3-isopropylmalate/(R)-2-methylmalate dehydratase small subunit: leuD.
3. 2-Methylmaleate <=> D-erythro-3-Methylmalate. 2-Methylmaleate + H2O <=> D-erythro-3-Methylmalate (R03898, EC 4.2.1.35). Catalysed by 3-isopropylmalate/(R)-2-methylmalate dehydratase large subunit: I634_04710; 3-isopropylmalate/(R)-2-methylmalate dehydratase small subunit: leuD.
4. D-erythro-3-Methylmalate <=> 2-Oxobutanoate. 2-Oxobutanoate + CO2 + NADH + H+ <=> D-erythro-3-Methylmalate + NAD+ (R00994, EC 1.1.1.85). Catalysed by 3-isopropylmalate dehydrogenase: I634_04715.

[Thiamine salvage pathway, HMP/HET => TMP (module M00899, partly present)]
1. 5-(2-Hydroxyethyl)-4-methylthiazole <=> 4-Methyl-5-(2-phosphooxyethyl)thiazole. Reaction R04448. No gene is listed for this step.
2. New starting compound: 4-Amino-5-hydroxymethyl-2-methylpyrimidine <=> 4-Amino-2-methyl-5-(phosphooxymethyl)pyrimidine. ATP + 4-Amino-5-hydroxymethyl-2-methylpyrimidine <=> ADP + 4-Amino-2-methyl-5-(phosphooxymethyl)pyrimidine (R03471, EC 2.7.1.49). Catalysed by hydroxymethylpyrimidine kinase / phosphomethylpyrimidine kinase / thiamine-phosphate diphosphorylase: I634_00620.
3. 4-Amino-2-methyl-5-(phosphooxymethyl)pyrimidine <=> 4-Amino-5-hydroxymethyl-2-methylpyrimidine diphosphate. Reaction R04509 (I634_00620), as in step 7 of module M00127.
4. 4-Amino-5-hydroxymethyl-2-methylpyrimidine diphosphate + 4-Methyl-5-(2-phosphooxyethyl)thiazole <=> Thiamin monophosphate. 4-Amino-5-hydroxymethyl-2-methylpyrimidine diphosphate + 4-Methyl-5-(2-phosphooxyethyl)thiazole <=> Diphosphate + Thiamin monophosphate (R03223, EC 2.5.1.3). Catalysed by hydroxymethylpyrimidine kinase / phosphomethylpyrimidine kinase / thiamine-phosphate diphosphorylase: I634_00620.

[Dimethylsulfoniopropionate (DMSP) degradation, cleavage pathway, DMSP => acetyl-CoA (module M00991, partly present)]
1. S,S-Dimethyl-beta-propiothetin <=> Dimethyl sulfide + 3-Hydroxypropanoate. Reaction R13452. No gene is listed for this step.
2. 3-Hydroxypropanoate <=> 3-Oxopropanoate (R13457). Catalysed by 3-hydroxypropionate dehydrogenase: I634_07090.
3. 3-Oxopropanoate <=> Acetyl-CoA. 3-Oxopropanoate + CoA + NAD+ <=> Acetyl-CoA + CO2 + NADH + H+ (R00705, EC 1.2.1.18, 1.2.1.27). Catalysed by malonate-semialdehyde dehydrogenase (acetylating) / methylmalonate-semialdehyde dehydrogenase: I634_15935, I634_16550. Alternatively: 3-Oxopropanoate + CoA + NADP+ <=> Acetyl-CoA + CO2 + NADPH + H+ (R00706, EC 1.2.1.18). Catalysed by malonate-semialdehyde dehydrogenase (acetylating) / methylmalonate-semialdehyde dehydrogenase: I634_15935, I634_16550.

[CMP-Pse5Ac7Ac biosynthesis, UDP-GlcNAc => CMP-Pse5Ac7Ac (module M01007, partly present)]
1. UDP-N-acetyl-alpha-D-glucosamine <=> UDP-2-acetamido-2,6-dideoxy-beta-L-arabino-hexos-4-ulose. UDP-N-acetyl-alpha-D-glucosamine <=> UDP-2-acetamido-2,6-dideoxy-beta-L-arabino-hexos-4-ulose + H2O (R09697, EC 4.2.1.115). Catalysed by UDP-N-acetylglucosamine 4,6-dehydratase: I634_05345.
2. UDP-2-acetamido-2,6-dideoxy-beta-L-arabino-hexos-4-ulose <=> UDP-4-amino-4,6-dideoxy-N-acetyl-beta-L-altrosamine. Reaction R09825. No gene is listed for this step.
3. UDP-4-amino-4,6-dideoxy-N-acetyl-beta-L-altrosamine <=> UDP-2,4-bis(acetamido)-2,4,6-trideoxy-beta-L-altropyranose. Reaction R09842. No gene is listed for this step.
4. UDP-2,4-bis(acetamido)-2,4,6-trideoxy-beta-L-altropyranose <=> 2,4-Bis(acetamido)-2,4,6-trideoxy-beta-L-altropyranose. UDP-2,4-bis(acetamido)-2,4,6-trideoxy-beta-L-altropyranose + H2O <=> 2,4-Bis(acetamido)-2,4,6-trideoxy-beta-L-altropyranose + UDP (R09834, EC 3.6.1.57). Catalysed by UDP-2,4-diacetamido-2,4,6-trideoxy-beta-L-altropyranose hydrolase: I634_05330.
5. 2,4-Bis(acetamido)-2,4,6-trideoxy-beta-L-altropyranose <=> Pseudaminic acid. Reaction R09841. No gene is listed for this step.
6. Pseudaminic acid <=> CMP-pseudaminic acid. Pseudaminic acid + CTP <=> CMP-pseudaminic acid + Diphosphate (R09843, EC 2.7.7.81). Catalysed by pseudaminic acid cytidylyltransferase: I634_05335.

[C10-C20 isoprenoid biosynthesis, bacteria (module M00364, partly present)]
1. Dimethylallyl diphosphate + Isopentenyl diphosphate <=> Geranyl diphosphate. Dimethylallyl diphosphate + Isopentenyl diphosphate <=> Diphosphate + Geranyl diphosphate (R01658, EC 2.5.1.1). Catalysed by farnesyl diphosphate synthase: I634_12780.
2. Geranyl diphosphate + Isopentenyl diphosphate <=> trans,trans-Farnesyl diphosphate. Geranyl diphosphate + Isopentenyl diphosphate <=> Diphosphate + trans,trans-Farnesyl diphosphate (R02003, EC 2.5.1.10). Catalysed by farnesyl diphosphate synthase: I634_12780.
3. trans,trans-Farnesyl diphosphate + Isopentenyl diphosphate <=> Geranylgeranyl diphosphate. Reaction R02061. No gene is listed for this step.

[Methionine degradation (module M00035, partly present)]
1. L-Methionine <=> S-Adenosyl-L-methionine. Orthophosphate + Diphosphate + S-Adenosyl-L-methionine <=> ATP + L-Methionine + H2O (R00177, EC 2.5.1.6). Catalysed by S-adenosylmethionine synthetase: I634_04320.
2. S-Adenosyl-L-methionine <=> S-Adenosyl-L-homocysteine. Reaction R04858. No gene is listed for this step.
3. S-Adenosyl-L-homocysteine <=> L-Homocysteine. S-Adenosyl-L-homocysteine + H2O <=> Adenosine + L-Homocysteine (R00192, EC 3.13.2.1). Catalysed by adenosylhomocysteinase: I634_15780.
4. L-Serine + L-Homocysteine <=> L-Cystathionine. Reaction R01290. No gene is listed for this step.

[Acylglycerol degradation (module M00098, partly present)]
1. Triacylglycerol <=> 1,2-Diacyl-sn-glycerol. Triacylglycerol + H2O <=> 1,2-Diacyl-sn-glycerol + Fatty acid (R02250, EC 3.1.1.3). Catalysed by triacylglycerol lipase: I634_17810; TAG lipase / steryl ester hydrolase / phospholipase A2 / LPA acyltransferase: I634_12370.
2. 1,2-Diacyl-sn-glycerol <=> 1-Acylglycerol. 1,2-Diacyl-sn-glycerol + H2O <=> 1-Acylglycerol + Fatty acid (R02687, EC 3.1.1.3). Catalysed by triacylglycerol lipase: I634_17810; TAG lipase / steryl ester hydrolase / phospholipase A2 / LPA acyltransferase: I634_12370.
3. 1-Acylglycerol <=> Glycerol. Reaction R01351. No gene is listed for this step.

[Assimilatory nitrate reduction, nitrate => ammonia (module M00531, partly present)]
1. Nitrate <=> Nitrite. Nitrite + Acceptor + H2O <=> Nitrate + Reduced acceptor (R00798, EC 1.7.99.-). Catalysed by assimilatory nitrate reductase catalytic subunit: I634_03535.
2. Nitrite <=> Ammonia. Ammonia + 3 NAD+ + 2 H2O <=> Nitrite + 3 NADH + 3 H+ (R00787, EC 1.7.1.15). Catalysed by nitrite reductase (NADH) large subunit: I634_03525; nitrite reductase (NADH) small subunit: I634_03530.

[Further reactions]
  3-Hydroxypropionyl-CoA <=> Propenoyl-CoA. 3-Hydroxypropionyl-CoA <=> Propenoyl-CoA + H2O (R03045, EC 4.2.1.17). Catalysed by 3-hydroxyacyl-CoA dehydrogenase / enoyl-CoA hydratase / 3-hydroxybutyryl-CoA epimerase: fadJ; 3-hydroxyacyl-CoA dehydrogenase / enoyl-CoA hydratase / 3-hydroxybutyryl-CoA epimerase / enoyl-CoA isomerase: fadB.
  Propenoyl-CoA <=> Propanoyl-CoA. Propanoyl-CoA + NADP+ <=> Propenoyl-CoA + NADPH + H+ (R00919, EC 1.3.1.-). Catalysed by acrylyl-CoA reductase (NADPH): I634_12085.
  7,9,12-Octaketide intermediate 3 <=> Octaketide bicyclic intermediate. 7,9,12-Octaketide intermediate 3 <=> Octaketide bicyclic intermediate + H2O (R09305, EC 4.-.-.-). Catalysed by cyclase: I634_16605.
  2-Hydroxy-2,4-pentadienoate <=> 4-Hydroxy-2-oxopentanoate. 2-Hydroxy-2,4-pentadienoate + H2O <=> 4-Hydroxy-2-oxopentanoate (R02601, EC 4.2.1.80). Catalysed by 2-keto-4-pentenoate hydratase: I634_16035.
  3-Oxo-OPC8-CoA <=> OPC6-CoA. OPC6-CoA + Acetyl-CoA <=> CoA + 3-Oxo-OPC8-CoA (R07891, EC 2.3.1.16). Catalysed by acetyl-CoA acyltransferase: I634_08470, fadA, fadI.
